Butirosin and neomycin biosynthesis in Bordetella petrii (strain ATCC BAA-461 / DSM 12804 / CCUG 43448)
Subsystem of Path2Models BMID000000141046, a genome-scale metabolic model of Bordetella petrii (strain ATCC BAA-461 / DSM 12804 / CCUG 43448). It holds 2 reactions and 5 genes.
The model assigns no subsystems; reactions are grouped by the KEGG pathway of their KEGG reaction, so a group may be only a fragment of its pathway. Arrows are two-way because the pipeline did not curate directions.

1. FMNH2:NADP+ oxidoreductase, EC 1.5.1.-, 1.5.1.29, 1.5.1.38, 1.5.1.39
   2 H(+) + flavin mononucleotide + NADPH ⇌ FMNH2 + NADP(+)  (intracellular)
   Genes: Bpet2400 or MetaCyc_GJBO_1021_MONOMER or MetaCyc_GJBO_2428_MONOMER or MetaCyc_GJBO_4618_MONOMER

2. FMNH2:NAD+ oxidoreductase, EC 1.5.1.-, 1.5.1.29, 1.5.1.39, 1.5.1.41, 1.5.1.42
   2 H(+) + NADH(2-) + flavin mononucleotide ⇌ FMNH2 + NAD(+)  (intracellular)
   Genes: Bpet2400 or MetaCyc_GJBO_1191_MONOMER

Genes: Bpet2400, MetaCyc_GJBO_1021_MONOMER, MetaCyc_GJBO_2428_MONOMER, MetaCyc_GJBO_4618_MONOMER, MetaCyc_GJBO_1191_MONOMER